A KEGG organism pathway
Organism: Rickettsia prowazekii Katsinyian (Prokaryotes > Bacteria > Alphaproteobacteria > Rickettsia)
The steps and any description are KEGG's general ones. This genome's genes are matched to them by orthology.

Reactions
Cys-Gly => Glycine + L-Cysteine. Cys-Gly + H2O <=> L-Cysteine + Glycine (R00899, EC 3.4.11.1). Catalysed by leucyl aminopeptidase: M9Y_00680.
RX + Glutathione => R-S-Glutathione. RX + Glutathione <=> Halide + R-S-Glutathione (R03522, EC 2.5.1.18). Catalysed by glutathione S-transferase: M9Y_02380.
R-S-Cysteinylglycine => S-Substituted L-cysteine + Glycine. R-S-Cysteinylglycine + H2O <=> S-Substituted L-cysteine + Glycine (R04951, EC 3.4.11.1). Catalysed by leucyl aminopeptidase: M9Y_00680.
NADP+ => NADPH. Isocitrate + NADP+ <=> 2-Oxoglutarate + CO2 + NADPH + H+ (R00267, EC 1.1.1.42). Catalysed by isocitrate dehydrogenase: M9Y_01295.

The pathway described above: Glutathione metabolism - Rickettsia prowazekii Katsinyian
KEGG pathway rps00480
Class: Metabolism > Metabolism of other amino acids
